Reactions with no subsystem in an organism or community that the file does not name
Subsystem of iJL197 (jclachance/iJL208), a genome-scale metabolic model of an organism or community that the file does not name. It holds 5 reactions and 2 genes.

1. Mannose-1-phosphate guanylyltransferase (GDP), EC 2.7.7.22
   GTP + H+ + D-Mannose 1-phosphate -> GDP-D-mannose + Phosphate  (cytosol)
   Genes: Mfl278

2. Phosphofructokinase tagatose, EC 2.7.1.11, 2.7.1.144, 2.7.1.56
   ATP + D-Tagatose 6-phosphate <-> ADP + H+ + D-Tagatose 1,6-biphosphate  (cytosol)

3. Phosphofructokinase Sedoheptulose, EC 2.7.1, 2.7.1.11
   ATP + Sedoheptulose 7-phosphate <-> ADP + H+ + Sedoheptulose 1,7-bisphosphate  (cytosol)

4. Mannose 1 phosphate uridylyltransferase
   H+ + D-Mannose 1-phosphate + UTP -> Diphosphate + UDPmannose  (cytosol)
   Genes: hit1 [Mfl245]

5. Capsular Polysaccharide flipase
   Capsular polysaccharide Mesoplasma florum [cytosol] <-> Capsular polysaccharide Mesoplasma florum [extracellular space]